# Taurine and hypotaurine metabolism - Mycolicibacterium neoaurum VKM Ac-1815D
KEGG pathway mne00430
Organism: Mycolicibacterium neoaurum VKM Ac-1815D (Prokaryotes > Bacteria > Actinomycetota > Mycolicibacterium)
Derived from the reference map by orthology, which does not show that the pathway is active here.
Class: Metabolism > Metabolism of other amino acids

## Phosphate acetyltransferase-acetate kinase pathway, acetyl-CoA => acetate (module M00579, complete in this genome)
1) Acetyl-CoA <=> Acetyl phosphate. Acetyl-CoA + Orthophosphate <=> CoA + Acetyl phosphate (R00230, EC 2.3.1.8). Catalysed by phosphate acetyltransferase: D174_04760.
2) Acetyl phosphate <=> Acetate. ATP + Acetate <=> ADP + Acetyl phosphate (R00315, EC 2.7.2.1). Catalysed by acetate kinase: D174_04765.

## Further reactions
- L-Cysteate => Taurine. L-Cysteate <=> Taurine + CO2 (R01682, EC 4.1.1.15). Catalysed by glutamate decarboxylase: D174_07390.
- 2-Oxoglutarate + Taurine => L-Glutamate + Sulfoacetaldehyde. Taurine + 2-Oxoglutarate <=> Sulfoacetaldehyde + L-Glutamate (R01684, EC 2.6.1.55). Catalysed by taurine---2-oxoglutarate transaminase: D174_00930.
- L-Glutamate => 2-Oxoglutarate. L-Glutamate + NAD+ + H2O <=> 2-Oxoglutarate + Ammonia + NADH + H+ (R00243, EC 1.4.1.2). Catalysed by glutamate dehydrogenase: D174_19600.
- Taurine => 5-L-Glutamyl-taurine. (5-L-Glutamyl)-peptide + Taurine <=> Peptide + 5-L-Glutamyl-taurine (R01687, EC 2.3.2.2). Catalysed by gamma-glutamyltranspeptidase / glutathione hydrolase: D174_06795.
- L-Alanine <=> Pyruvate. L-Alanine + NAD+ + H2O <=> Pyruvate + Ammonia + NADH + H+ (R00396, EC 1.4.1.1). Catalysed by alanine dehydrogenase: D174_11635.
- 3-Sulfino-L-alanine => Hypotaurine. 3-Sulfino-L-alanine <=> Hypotaurine + CO2 (R02466, EC 4.1.1.15). Catalysed by glutamate decarboxylase: D174_07390.

## Compounds on the reference map, across all species
Pyruvate; Acetyl-CoA; L-Glutamate; 2-Oxoglutarate; Acetate; L-Alanine; Acetaldehyde; Sulfite; L-Cysteine; Acetyl phosphate; Taurine; L-Cysteate; Hypotaurine; Sulfoacetaldehyde; 3-Sulfino-L-alanine; Cysteamine; Taurocyamine; N-Phosphotaurocyamine; Taurocholate; 2-Hydroxyethanesulfonate; 5-L-Glutamyl-taurine; Aminoacetaldehyde; Sulfoacetate; Sulfoacetyl-CoA

## Modules complete in this genome
- Phosphate acetyltransferase-acetate kinase pathway, acetyl-CoA => acetate (M00579)

## Related pathways
- Cysteine and methionine metabolism; Cyanoamino acid metabolism; Glutathione metabolism; Pyruvate metabolism; Sulfur metabolism
